O-Antigen nucleotide sugar biosynthesis - Escherichia coli BL21-Gold(DE3)pLysS AG
KEGG pathway ebd00541
Organism: Escherichia coli BL21-Gold(DE3)pLysS AG (Prokaryotes > Bacteria > Enterobacteria > Escherichia)
Projected from a reference pathway through KEGG orthologs, so not all of it need apply to this organism.
Class: Metabolism > Glycan biosynthesis and metabolism

[Und-P-alpha-L-Ara4N biosynthesis, UDP-Glc => UDP-L-Ara4FN => Und-P-alpha-L-Ara4N (module M00761, complete in this genome)]
1. UDP-glucose => UDP-glucuronate. UDP-glucose + H2O + 2 NAD+ <=> UDP-glucuronate + 2 NADH + 2 H+ (R00286, EC 1.1.1.22). Catalysed by UDPglucose 6-dehydrogenase: ECBD_1631.
2. UDP-glucuronate => UDP-L-Ara4O. UDP-glucuronate + NAD+ <=> UDP-L-Ara4O + CO2 + NADH + H+ (R07658, EC 1.1.1.305). Catalysed by UDP-4-amino-4-deoxy-L-arabinose formyltransferase / UDP-glucuronic acid dehydrogenase (UDP-4-keto-hexauronic acid decarboxylating): ECBD_1404.
3. UDP-L-Ara4O => UDP-L-Ara4N. UDP-L-Ara4O + L-Glutamate <=> UDP-L-Ara4N + 2-Oxoglutarate (R07659, EC 2.6.1.87). Catalysed by UDP-4-amino-4-deoxy-L-arabinose-oxoglutarate aminotransferase: ECBD_1406.
4. UDP-L-Ara4N => UDP-L-Ara4FN. 10-Formyltetrahydrofolate + UDP-L-Ara4N <=> Tetrahydrofolate + UDP-L-Ara4FN (R07660, EC 2.1.2.13). Catalysed by UDP-4-amino-4-deoxy-L-arabinose formyltransferase / UDP-glucuronic acid dehydrogenase (UDP-4-keto-hexauronic acid decarboxylating): ECBD_1404.
5. UDP-L-Ara4FN => Undecaprenyl phosphate alpha-L-Ara4FN. UDP-L-Ara4FN + di-trans,poly-cis-Undecaprenyl phosphate <=> Undecaprenyl phosphate alpha-L-Ara4FN + UDP (R07661, EC 2.4.2.53). Catalysed by undecaprenyl-phosphate 4-deoxy-4-formamido-L-arabinose transferase: ECBD_1405.
6. Undecaprenyl phosphate alpha-L-Ara4FN => Undecaprenyl phosphate alpha-L-Ara4N. Undecaprenyl phosphate alpha-L-Ara4FN + H2O <=> Undecaprenyl phosphate alpha-L-Ara4N + Formate (R07662, EC 3.5.1.-). Catalysed by undecaprenyl phosphate-alpha-L-ara4FN deformylase: ECBD_1403.

[ADP-LDmanHep biosynthesis, sedoheptulose-7P => ADP-LDmanHep (module M00064, complete in this genome)]
1. Sedoheptulose 7-phosphate <=> D-glycero-beta-D-manno-Heptose 7-phosphate (R05645, EC 5.3.1.28). Catalysed by D-sedoheptulose 7-phosphate isomerase: ECBD_3400.
2. D-glycero-beta-D-manno-Heptose 7-phosphate => D-glycero-beta-D-manno-Heptose 1,7-bisphosphate. ATP + D-glycero-beta-D-manno-Heptose 7-phosphate <=> ADP + D-glycero-beta-D-manno-Heptose 1,7-bisphosphate (R05646, EC 2.7.1.167). Catalysed by D-beta-D-heptose 7-phosphate kinase / D-beta-D-heptose 1-phosphate adenosyltransferase: ECBD_0689.
3. D-glycero-beta-D-manno-Heptose 1,7-bisphosphate => D-glycero-beta-D-manno-Heptose 1-phosphate. D-glycero-beta-D-manno-Heptose 1,7-bisphosphate + H2O <=> D-glycero-beta-D-manno-Heptose 1-phosphate + Orthophosphate (R05647, EC 3.1.3.82). Catalysed by D-glycero-D-manno-heptose 1,7-bisphosphate phosphatase: ECBD_3418.
4. D-glycero-beta-D-manno-Heptose 1-phosphate => ADP-D-glycero-beta-D-manno-heptose. ATP + D-glycero-beta-D-manno-Heptose 1-phosphate <=> Diphosphate + ADP-D-glycero-beta-D-manno-heptose (R05644, EC 2.7.7.70). Catalysed by D-beta-D-heptose 7-phosphate kinase / D-beta-D-heptose 1-phosphate adenosyltransferase: ECBD_0689.
5. ADP-D-glycero-beta-D-manno-heptose <=> ADP-L-glycero-beta-D-manno-heptose (R05176, EC 5.1.3.20). Catalysed by ADP-L-glycero-D-manno-heptose 6-epimerase: ECBD_0107.

[CMP-KDO biosynthesis, ribulose-5P => CMP-KDO (module M00063, complete in this genome)]
1. D-Ribulose 5-phosphate <=> D-Arabinose 5-phosphate. D-Arabinose 5-phosphate <=> D-Ribulose 5-phosphate (R01530, EC 5.3.1.13). Catalysed by arabinose-5-phosphate isomerase: ECBD_0545.
2. D-Arabinose 5-phosphate => 3-Deoxy-D-manno-octulosonate 8-phosphate. 3-Deoxy-D-manno-octulosonate 8-phosphate + Orthophosphate <=> Phosphoenolpyruvate + D-Arabinose 5-phosphate + H2O (R03254, EC 2.5.1.55). Catalysed by 2-dehydro-3-deoxyphosphooctonate aldolase (KDO 8-P synthase): ECBD_2406.
3. 3-Deoxy-D-manno-octulosonate 8-phosphate => 3-Deoxy-D-manno-octulosonate. 3-Deoxy-D-manno-octulosonate 8-phosphate + H2O <=> 3-Deoxy-D-manno-octulosonate + Orthophosphate (R03350, EC 3.1.3.45). Catalysed by 3-deoxy-D-manno-octulosonate 8-phosphate phosphatase (KDO 8-P phosphatase): ECBD_0544.
4. 3-Deoxy-D-manno-octulosonate => CMP-3-deoxy-D-manno-octulosonate. CTP + 3-Deoxy-D-manno-octulosonate <=> Diphosphate + CMP-3-deoxy-D-manno-octulosonate (R03351, EC 2.7.7.38). Catalysed by 3-deoxy-manno-octulosonate cytidylyltransferase (CMP-KDO synthetase): ECBD_2677.

[dTDP-L-Rha biosynthesis, Glc-1P => dTDP-L-Rha (module M00793, complete in this genome)]
1. D-Glucose 1-phosphate => dTDP-glucose. dTTP + D-Glucose 1-phosphate <=> Diphosphate + dTDP-glucose (R02328, EC 2.7.7.24). Catalysed by glucose-1-phosphate thymidylyltransferase: ECBD_1616, ECBD_4250.
2. dTDP-glucose => dTDP-4-oxo-6-deoxy-D-glucose. dTDP-glucose <=> dTDP-4-oxo-6-deoxy-D-glucose + H2O (R06513, EC 4.2.1.46). Catalysed by dTDP-glucose 4,6-dehydratase: ECBD_1614, ECBD_4251.
3. dTDP-4-oxo-6-deoxy-D-glucose <=> dTDP-4-dehydro-beta-L-rhamnose (R06514, EC 5.1.3.13). Catalysed by dTDP-4-dehydrorhamnose 3,5-epimerase: ECBD_1617.
4. dTDP-4-dehydro-beta-L-rhamnose => dTDP-L-rhamnose. dTDP-L-rhamnose + NADP+ <=> dTDP-4-dehydro-beta-L-rhamnose + NADPH + H+ (R02777, EC 1.1.1.133). Catalysed by dTDP-4-dehydrorhamnose reductase: ECBD_1615.

[dTDP-D-Fuc4NAc biosynthesis, Glc-1P => dTDP-D-Fuc4NAc (module M01025, complete in this genome)]
1. D-Glucose 1-phosphate => dTDP-glucose. Reaction R02328 (ECBD_1616, ECBD_4250), as in step 1 of module M00793.
2. dTDP-glucose => dTDP-4-oxo-6-deoxy-D-glucose. Reaction R06513 (ECBD_1614, ECBD_4251), as in step 2 of module M00793.
3. dTDP-4-oxo-6-deoxy-D-glucose => dTDP-4-amino-4,6-dideoxy-D-galactose. dTDP-4-amino-4,6-dideoxy-D-galactose + 2-Oxoglutarate <=> dTDP-4-oxo-6-deoxy-D-glucose + L-Glutamate (R04438, EC 2.6.1.59). Catalysed by dTDP-4-amino-4,6-dideoxygalactose transaminase: ECBD_4248.
4. dTDP-4-amino-4,6-dideoxy-D-galactose => dTDP-4-acetamido-4,6-dideoxy-alpha-D-galactose. Acetyl-CoA + dTDP-4-amino-4,6-dideoxy-D-galactose <=> CoA + dTDP-4-acetamido-4,6-dideoxy-alpha-D-galactose (R10142, EC 2.3.1.210). Catalysed by dTDP-4-amino-4,6-dideoxy-D-galactose acyltransferase: ECBD_4249.

[dTDP-Qui4NAc biosynthesis, Glc-1P => dTDP-Qui4NAc (module M01026, complete in this genome)]
1. D-Glucose 1-phosphate => dTDP-glucose. Reaction R02328 (ECBD_1616, ECBD_4250), as in step 1 of module M00793.
2. dTDP-glucose => dTDP-4-oxo-6-deoxy-D-glucose. Reaction R06513 (ECBD_1614, ECBD_4251), as in step 2 of module M00793.
3. dTDP-4-oxo-6-deoxy-D-glucose => dTDP-4-amino-4,6-dideoxy-D-glucose. dTDP-4-amino-4,6-dideoxy-D-glucose + 2-Oxoglutarate <=> dTDP-4-oxo-6-deoxy-D-glucose + L-Glutamate (R02773, EC 2.6.1.33). Catalysed by dTDP-4-amino-4,6-dideoxy-D-glucose transaminase: ECBD_1619.
4. dTDP-4-amino-4,6-dideoxy-D-glucose => dTDP-4-acetamido-4,6-dideoxy-D-glucose. Acetyl-CoA + dTDP-4-amino-4,6-dideoxy-D-glucose <=> CoA + dTDP-4-acetamido-4,6-dideoxy-D-glucose (R10174, EC 2.3.1.209). Catalysed by dTDP-4-amino-4,6-dideoxy-D-glucose acyltransferase: ECBD_1620.

[GDP-L-Fuc biosynthesis, GDP-Man => GDP-L-Fuc (module M01016, complete in this genome)]
1. GDP-mannose => GDP-4-dehydro-6-deoxy-D-mannose. GDP-mannose <=> GDP-4-dehydro-6-deoxy-D-mannose + H2O (R00888, EC 4.2.1.47). Catalysed by GDPmannose 4,6-dehydratase: ECBD_1602.
2. GDP-4-dehydro-6-deoxy-D-mannose => GDP-L-fucose. GDP-L-fucose + NADP+ <=> GDP-4-dehydro-6-deoxy-D-mannose + NADPH + H+ (R05692, EC 1.1.1.271). Catalysed by GDP-L-fucose synthase: ECBD_1603.

[UDP-ManNAcA biosynthesis, UDP-GlcNAc => UDP-ManNAcA (module M01014, complete in this genome)]
1. UDP-N-acetyl-alpha-D-glucosamine <=> UDP-N-acetyl-D-mannosamine (R00420, EC 5.1.3.14). Catalysed by UDP-N-acetylglucosamine 2-epimerase (non-hydrolysing): ECBD_4253.
2. UDP-N-acetyl-D-mannosamine => UDP-N-acetyl-D-mannosaminouronate. UDP-N-acetyl-D-mannosamine + 2 NAD+ + H2O <=> UDP-N-acetyl-D-mannosaminouronate + 2 NADH + 2 H+ (R03317, EC 1.1.1.336). Catalysed by UDP-N-acetyl-D-mannosaminuronic acid dehydrogenase: ECBD_4252.

[GDP-DDmanHep biosynthesis, sedoheptulose-7P => GDP-DDmanHep (module M01028, partly present)]
1. Sedoheptulose 7-phosphate <=> D-glycero-alpha-D-manno-Heptose 7-phosphate (R09769, EC 5.3.1.28). Catalysed by D-sedoheptulose 7-phosphate isomerase: ECBD_3400.
2. D-glycero-alpha-D-manno-Heptose 7-phosphate => D-glycero-alpha-D-manno-Heptose 1,7-bisphosphate. Reaction R09770. No gene is listed for this step.
3. D-glycero-alpha-D-manno-Heptose 1,7-bisphosphate => D-glycero-alpha-D-manno-Heptose 1-phosphate. D-glycero-alpha-D-manno-Heptose 1,7-bisphosphate + H2O <=> D-glycero-alpha-D-manno-Heptose 1-phosphate + Orthophosphate (R09771, EC 3.1.3.83). Catalysed by D-glycero-D-manno-heptose 1,7-bisphosphate phosphatase: ECBD_3418.
4. D-glycero-alpha-D-manno-Heptose 1-phosphate => GDP-D-glycero-alpha-D-manno-heptose. Reaction R09772. No gene is listed for this step.

[Further reactions]
- N-Acetyl-D-mannosamine => N-Acetyl-D-mannosamine 6-phosphate. ATP + N-Acetyl-D-mannosamine <=> ADP + N-Acetyl-D-mannosamine 6-phosphate (R02705, EC 2.7.1.60). Catalysed by N-acylmannosamine kinase: ECBD_0525.
- D-Mannose 1-phosphate <=> GDP-mannose. GTP + D-Mannose 1-phosphate <=> Diphosphate + GDP-mannose (R00885, EC 2.7.7.13). Catalysed by mannose-1-phosphate guanylyltransferase: ECBD_1606, ECBD_1628.
- N-Acetylneuraminate => N-Acetyl-D-mannosamine. N-Acetylneuraminate <=> N-Acetyl-D-mannosamine + Pyruvate (R01811, EC 4.1.3.3). Catalysed by N-acetylneuraminate lyase: ECBD_0522.
- D-Glucose 1-phosphate <=> UDP-glucose. UTP + D-Glucose 1-phosphate <=> Diphosphate + UDP-glucose (R00289, EC 2.7.7.9). Catalysed by UTP--glucose-1-phosphate uridylyltransferase: ECBD_1613, ECBD_2386.
- N-Acetyl-alpha-D-glucosamine 1-phosphate => UDP-N-acetyl-alpha-D-glucosamine. UTP + N-Acetyl-alpha-D-glucosamine 1-phosphate <=> Diphosphate + UDP-N-acetyl-alpha-D-glucosamine (R00416, EC 2.7.7.23). Catalysed by bifunctional UDP-N-acetylglucosamine pyrophosphorylase / glucosamine-1-phosphate N-acetyltransferase: ECBD_4302.

[Modules complete in this genome]
- CMP-KDO biosynthesis, ribulose-5P => CMP-KDO (M00063)
- ADP-LDmanHep biosynthesis, sedoheptulose-7P => ADP-LDmanHep (M00064)
- Und-P-alpha-L-Ara4N biosynthesis, UDP-Glc => UDP-L-Ara4FN => Und-P-alpha-L-Ara4N (M00761)
- dTDP-L-Rha biosynthesis, Glc-1P => dTDP-L-Rha (M00793)
- GDP-L-Fuc biosynthesis, GDP-Man => GDP-L-Fuc (M01016)
- UDP-ManNAcA biosynthesis, UDP-GlcNAc => UDP-ManNAcA (M01014)
- dTDP-D-Fuc4NAc biosynthesis, Glc-1P => dTDP-D-Fuc4NAc (M01025)
- dTDP-Qui4NAc biosynthesis, Glc-1P => dTDP-Qui4NAc (M01026)
